fatty acid beta-oxidation VI (peroxisome) in an organism or community that the file does not name
Subsystem of Andres (Talon-Jost/SynCom), a genome-scale metabolic model of an organism or community that the file does not name. It holds 65 reactions and 6 genes.

reaction | equation | compartment | EC | gene rule | PMID
rxn00598_c0: Succinyl-CoA:acetyl-CoA C-acyltransferase | CoA + 3-Oxoadipyl-CoA => Acetyl-CoA + Succinyl-CoA | cytosol | 2.3.1.16 | gnl_DSMZ_unitig_0_quiver_consensus_3199167_3200423 | -
rxn00676_c0: acetyl-CoA:propanoyl-CoA 2-C-acetyltransferase | Acetyl-CoA + Propionyl-CoA <=> CoA + 2-Methylacetoacetyl-CoA | cytosol | 2.3.1.16 | gnl_DSMZ_unitig_0_quiver_consensus_3199167_3200423 | -
rxn00874_c0: butanoyl-CoA:acetyl-CoA C-butanoyltransferase | Acetyl-CoA + Butyryl-CoA <=> CoA + 3-Oxohexanoyl-CoA | cytosol | 2.3.1.16 | gnl_DSMZ_unitig_0_quiver_consensus_3199167_3200423 | -
rxn03249_c0: (S)-Hydroxyhexanoyl-CoA:NAD+ oxidoreductase | NAD + (S)-Hydroxyhexanoyl-CoA <=> H+ + NADH + 3-Oxohexanoyl-CoA | cytosol | 1.1.1.35 | gnl_DSMZ_unitig_0_quiver_consensus_2001733_2003865 or gnl_DSMZ_unitig_0_quiver_consensus_2122759_2124903 | -
rxn02680_c0: Octanoyl-CoA:acetyl-CoA C-acyltransferase | Acetyl-CoA + Octanoyl-CoA <=> CoA + 3-Oxodecanoyl-CoA | cytosol | 2.3.1.16 | gnl_DSMZ_unitig_0_quiver_consensus_3199167_3200423 | -
rxn03244_c0: (S)-Hydroxydecanoyl-CoA:NAD+ oxidoreductase | NAD + (S)-Hydroxydecanoyl-CoA <=> H+ + NADH + 3-Oxodecanoyl-CoA | cytosol | 1.1.1.35 | gnl_DSMZ_unitig_0_quiver_consensus_2001733_2003865 or gnl_DSMZ_unitig_0_quiver_consensus_2122759_2124903 | -
rxn02804_c0: myristoyl-CoA:acetylCoA C-myristoyltransferase | Acetyl-CoA + Myristoyl-CoA <=> CoA + 3-Oxopalmitoyl-CoA | cytosol | 2.3.1.16 | gnl_DSMZ_unitig_0_quiver_consensus_3199167_3200423 | -
rxn03239_c0: (S)-3-Hydroxyhexadecanoyl-CoA:NAD+ oxidoreductase | NAD + (S)-3-Hydroxyhexadecanoyl-CoA <=> H+ + NADH + 3-Oxopalmitoyl-CoA | cytosol | 1.1.1.35 | gnl_DSMZ_unitig_0_quiver_consensus_2001733_2003865 or gnl_DSMZ_unitig_0_quiver_consensus_2122759_2124903 | -
rxn03243_c0: Decanoyl-CoA:acetyl-CoA C-acyltransferase | Acetyl-CoA + Decanoyl-CoA <=> CoA + 3-Oxododecanoyl-CoA | cytosol | 2.3.1.16 | gnl_DSMZ_unitig_0_quiver_consensus_3199167_3200423 | -
rxn03242_c0: (S)-3-Hydroxydodecanoyl-CoA:NAD+ oxidoreductase | NAD + (S)-3-Hydroxydodecanoyl-CoA <=> H+ + NADH + 3-Oxododecanoyl-CoA | cytosol | 1.1.1.35 | gnl_DSMZ_unitig_0_quiver_consensus_2001733_2003865 or gnl_DSMZ_unitig_0_quiver_consensus_2122759_2124903 | -
rxn03248_c0: Hexanoyl-CoA:acetyl-CoA C-acyltransferase | Acetyl-CoA + Hexanoyl-CoA <=> CoA + 3-Oxooctanoyl-CoA | cytosol | 2.3.1.16 | gnl_DSMZ_unitig_0_quiver_consensus_3199167_3200423 | -
rxn03246_c0: (S)-Hydroxyoctanoyl-CoA:NAD+ oxidoreductase | NAD + (S)-Hydroxyoctanoyl-CoA <=> H+ + NADH + 3-Oxooctanoyl-CoA | cytosol | 1.1.1.35 | gnl_DSMZ_unitig_0_quiver_consensus_2001733_2003865 or gnl_DSMZ_unitig_0_quiver_consensus_2122759_2124903 | -
rxn03796_c0: rxn03796 | CoA + Benzoyl acetyl-CoA <=> H+ + Acetyl-CoA + Benzoyl-CoA | cytosol | 2.3.1.16 | gnl_DSMZ_unitig_0_quiver_consensus_3199167_3200423 | -
rxn05831_c0: Acyl-CoA:acetyl-CoA C-acyltransferase | Acetyl-CoA + Acyl-CoA <=> CoA + 3-Oxoacyl-CoA | cytosol | 2.3.1.16 | gnl_DSMZ_unitig_0_quiver_consensus_3199167_3200423 | -
rxn06037_c0: (3S)-3-Hydroxyacyl-CoA:NAD+ oxidoreductase | NAD + (S)-3-Hydroxyacyl-CoA <=> H+ + NADH + 3-Oxoacyl-CoA | cytosol | 1.1.1.35 | gnl_DSMZ_unitig_0_quiver_consensus_2001733_2003865 or gnl_DSMZ_unitig_0_quiver_consensus_2122759_2124903 | -
rxn06510_c0: Lauroyl-CoA:acetyl-CoA C-acyltransferase | Acetyl-CoA + Lauroyl-CoA <=> CoA + 3-Oxotetradecanoyl-CoA | cytosol | 2.3.1.16 | gnl_DSMZ_unitig_0_quiver_consensus_3199167_3200423 | -
rxn06777_c0: (S)-3-Hydroxytetradecanoyl-CoA:NAD+ oxidoreductase | H+ + NADH + 3-Oxotetradecanoyl-CoA => NAD + (S)-3-Hydroxytetradecanoyl-CoA | cytosol | 1.1.1.35 | gnl_DSMZ_unitig_0_quiver_consensus_2001733_2003865 or gnl_DSMZ_unitig_0_quiver_consensus_2122759_2124903 | -
rxn03241_c0: (S)-3-Hydroxytetradecanoyl-CoA hydro-lyase | (S)-3-Hydroxytetradecanoyl-CoA <=> H2O + (2E)-Tetradecenoyl-CoA | cytosol | 4.2.1.74 | gnl_DSMZ_unitig_0_quiver_consensus_2001733_2003865 or gnl_DSMZ_unitig_0_quiver_consensus_2122759_2124903 | -
rxn07681_c0: rxn07681 | Acetyl-CoA + OPC6-CoA <=> CoA + 3-Oxo-OPC8-CoA | cytosol | 2.3.1.16 | gnl_DSMZ_unitig_0_quiver_consensus_3199167_3200423 | -
rxn07680_c0: rxn07680 | NAD + 3-Hydroxy-OPC8-CoA <=> H+ + NADH + 3-Oxo-OPC8-CoA | cytosol | 1.1.1.35 | gnl_DSMZ_unitig_0_quiver_consensus_2001733_2003865 or gnl_DSMZ_unitig_0_quiver_consensus_2122759_2124903 | -
rxn07685_c0: rxn07685 | Acetyl-CoA + OPC4-CoA <=> CoA + 3-Oxo-OPC6-CoA | cytosol | 2.3.1.16 | gnl_DSMZ_unitig_0_quiver_consensus_3199167_3200423 | -
rxn07684_c0: rxn07684 | NAD + 3-Hydroxy-OPC6-CoA <=> H+ + NADH + 3-Oxo-OPC6-CoA | cytosol | 1.1.1.35 | gnl_DSMZ_unitig_0_quiver_consensus_2001733_2003865 or gnl_DSMZ_unitig_0_quiver_consensus_2122759_2124903 | -
rxn07689_c0: rxn07689 | Acetyl-CoA + (+)-7-Isojasmonic acid CoA <=> CoA + 3-Oxo-OPC4-CoA | cytosol | 2.3.1.16 | gnl_DSMZ_unitig_0_quiver_consensus_3199167_3200423 | -
rxn07688_c0: rxn07688 | NAD + 3-Hydroxy-OPC4-CoA <=> H+ + NADH + 3-Oxo-OPC4-CoA | cytosol | 1.1.1.35 | gnl_DSMZ_unitig_0_quiver_consensus_2001733_2003865 or gnl_DSMZ_unitig_0_quiver_consensus_2122759_2124903 | -
rxn07727_c0: rxn07727 | Acetyl-CoA + (4Z,7Z,10Z,13Z,16Z,19Z)-Docosahexaenoyl-CoA <=> CoA + (6Z,9Z,12Z,15Z,18Z,21Z)-3-Oxotetracosahexa-6,9,12,15,18,21-enoyl-CoA | cytosol | 2.3.1.16 | gnl_DSMZ_unitig_0_quiver_consensus_3199167_3200423 | -
rxn07743_c0: rxn07743 | Acetyl-CoA + (4Z,7Z,10Z,13Z,16Z)-Docosapentaenoyl-CoA <=> CoA + (6Z,9Z,12Z,15Z,18Z)-3-Oxotetracosapenta-6,9,12,15,18-enoyl-CoA | cytosol | 2.3.1.16 | gnl_DSMZ_unitig_0_quiver_consensus_3199167_3200423 | -
rxn07880_c0: 7-methyl-3-oxo-6-octenoyl-CoA:acetyl-CoA C-acyltransferase | CoA + 7-Methyl-3-oxo-6-octenoyl-CoA <=> Acetyl-CoA + 5-Methylhex-4-enoyl-CoA | cytosol | 2.3.1.16 | gnl_DSMZ_unitig_0_quiver_consensus_3199167_3200423 | -
rxn07884_c0: 3-methylcrotonyl-CoA:acetyl-CoA C-acyltransferase | CoA + 5-Methyl-3-oxo-4-hexenoyl-CoA <=> H+ + Acetyl-CoA + Dimethylacryloyl-CoA | cytosol | 2.3.1.16 | gnl_DSMZ_unitig_0_quiver_consensus_3199167_3200423 | -
rxn02888_c0: 3-Hydroxyisopentyl-CoA hydro-lyase | 3-Hydroxyisovaleryl-CoA <=> H2O + H+ + Dimethylacryloyl-CoA | cytosol | 4.2.1.17 | gnl_DSMZ_unitig_0_quiver_consensus_2001733_2003865 or gnl_DSMZ_unitig_0_quiver_consensus_2122759_2124903 | -
rxn01451_c0: (S)-3-Hydroxybutanoyl-CoA:NAD+ oxidoreductase | NAD + (S)-3-Hydroxybutyryl-CoA <=> H+ + NADH + Acetoacetyl-CoA | cytosol | 1.1.1.35 | gnl_DSMZ_unitig_0_quiver_consensus_2001733_2003865 or gnl_DSMZ_unitig_0_quiver_consensus_2122759_2124903 | -
rxn02181_c0: 3-Hydroxypropionyl-CoA hydro-lyase | 3-Hydroxypropanoyl-CoA <=> H2O + Acrylyl-CoA | cytosol | 4.2.1.17 | gnl_DSMZ_unitig_0_quiver_consensus_2001733_2003865 or gnl_DSMZ_unitig_0_quiver_consensus_2122759_2124903 or gnl_DSMZ_unitig_0_quiver_consensus_2864392_2865180 | -
rxn02911_c0: (S)-3-Hydroxydodecanoyl-CoA hydro-lyase | (S)-3-Hydroxydodecanoyl-CoA <=> H2O + (2E)-Dodecenoyl-CoA | cytosol | 4.2.1.74 | gnl_DSMZ_unitig_0_quiver_consensus_2001733_2003865 or gnl_DSMZ_unitig_0_quiver_consensus_2122759_2124903 | -
rxn02934_c0: (2S,3S)-3-Hydroxy-2-methylbutanoyl-CoA hydro-liase | 2-methyl-3-hydroxy-butyryl-CoA <=> H2O + Tiglyl-CoA | cytosol | 4.2.1.17 | gnl_DSMZ_unitig_0_quiver_consensus_2001733_2003865 or gnl_DSMZ_unitig_0_quiver_consensus_2122759_2124903 | -
rxn13450_c0: Enoyl-CoA-hydratase-1 | H2O + H+ + Tiglyl-CoA <=> 3-Hydroxy-2-methyl-butyryl-CoA | cytosol | 4.2.1.17 | gnl_DSMZ_unitig_0_quiver_consensus_2001733_2003865 or gnl_DSMZ_unitig_0_quiver_consensus_2122759_2124903 | -
rxn02949_c0: (S)-3-Hydroxyisobutyryl-CoA hydro-lyase | H2O + Methacrylyl-CoA <=> (S)-3-Hydroxyisobutyryl-CoA | cytosol | 4.2.1.17 | gnl_DSMZ_unitig_0_quiver_consensus_2001733_2003865 or gnl_DSMZ_unitig_0_quiver_consensus_2122759_2124903 | -
rxn03240_c0: (S)-3-Hydroxyhexadecanoyl-CoA hydro-lyase | (S)-3-Hydroxyhexadecanoyl-CoA <=> H2O + (2E)-Hexadecenoyl-CoA | cytosol | 4.2.1.74 | gnl_DSMZ_unitig_0_quiver_consensus_2001733_2003865 or gnl_DSMZ_unitig_0_quiver_consensus_2122759_2124903 | -
rxn03245_c0: (S)-Hydroxydecanoyl-CoA hydro-lyase | (S)-Hydroxydecanoyl-CoA <=> H2O + (2E)-Decenoyl-CoA | cytosol | 4.2.1.74 | gnl_DSMZ_unitig_0_quiver_consensus_2001733_2003865 or gnl_DSMZ_unitig_0_quiver_consensus_2122759_2124903 | -
rxn03247_c0: (S)-Hydroxyoctanoyl-CoA hydro-lyase | (S)-Hydroxyoctanoyl-CoA <=> H2O + (2E)-Octenoyl-CoA | cytosol | 4.2.1.74 | gnl_DSMZ_unitig_0_quiver_consensus_2001733_2003865 or gnl_DSMZ_unitig_0_quiver_consensus_2122759_2124903 | -
rxn03250_c0: (S)-Hydroxyhexanoyl-CoA hydro-lyase | (S)-Hydroxyhexanoyl-CoA <=> H2O + (2E)-Hexenoyl-CoA | cytosol | 4.2.1.74 | gnl_DSMZ_unitig_0_quiver_consensus_2001733_2003865 or gnl_DSMZ_unitig_0_quiver_consensus_2122759_2124903 | -
rxn03287_c0: 3alpha,7alpha,24-trihydroxy-5beta-cholestanoyl-CoA:NAD+ oxidoreductase | NAD + 3alpha,7alpha,24-Trihydroxy-5beta-cholestanoyl-CoA <=> H+ + NADH + 3alpha,7alpha-Dihydroxy-5beta-24-oxocholestanoyl-CoA | cytosol | 1.1.1.35 | gnl_DSMZ_unitig_0_quiver_consensus_2001733_2003865 or gnl_DSMZ_unitig_0_quiver_consensus_2122759_2124903 | -
rxn03288_c0: acetyl-CoA C-acyltransferase, putative / 3-ketoacyl-CoA thiolase, putative | CoA + 3alpha,7alpha-Dihydroxy-5beta-24-oxocholestanoyl-CoA => Propionyl-CoA + Chenodeoxyglycocholoyl-CoA | cytosol | 2.3.1.16 | gnl_DSMZ_unitig_0_quiver_consensus_3199167_3200423 | -
rxn03289_c0: 3alpha,7alpha,12alpha,24-tetrahydroxy-5beta-cholestanoyl-CoA:NAD+ oxidoreductase | NAD + 3alpha,7alpha,12alpha,24-Tetrahydroxy-5beta-cholestanoyl-CoA <=> H+ + NADH + 3alpha,7alpha,12alpha-Trihydroxy-5beta-24-oxocholestanoyl-CoA | cytosol | 1.1.1.35 | gnl_DSMZ_unitig_0_quiver_consensus_2001733_2003865 or gnl_DSMZ_unitig_0_quiver_consensus_2122759_2124903 | -
rxn15495_c0: 3alpha,7alpha,12alpha,24-tetrahydroxy-5beta-cholestanoyl-CoA:NAD+ oxidoreductase | NAD + (24R,25R)-3alpha,7alpha,12alpha,24-Tetrahydroxy-5beta-cholestan-26- oyl-CoA <=> H+ + NADH + 3alpha,7alpha,12alpha-Trihydroxy-5beta-24-oxocholestanoyl-CoA | cytosol | 1.1.1.35 | gnl_DSMZ_unitig_0_quiver_consensus_2001733_2003865 or gnl_DSMZ_unitig_0_quiver_consensus_2122759_2124903 | -
rxn03860_c0: (3S)-3-Hydroxyacyl-CoA:NAD+ oxidoreductase | NAD + (Hydroxymethylphenyl)succinyl-CoA <=> H+ + NADH + Benzoylsuccinyl-CoA | cytosol | 1.1.1.35 | gnl_DSMZ_unitig_0_quiver_consensus_2001733_2003865 or gnl_DSMZ_unitig_0_quiver_consensus_2122759_2124903 | -
rxn04274_c0: cis-2-Methyl-5-isopropylhexa-2,5-dienoyl-CoA hydro-lyase | H2O + cis-2-Methyl-5-isopropylhexa-2,5-dienoyl-CoA <=> 3-Hydroxy-2,6-dimethyl-5-methylene-heptanoyl-CoA | cytosol | 4.2.1.17 | gnl_DSMZ_unitig_0_quiver_consensus_2001733_2003865 or gnl_DSMZ_unitig_0_quiver_consensus_2122759_2124903 | -
rxn04275_c0: trans-2-Methyl-5-isopropylhexa-2,5-dienoyl-CoA hydro-lyase | H2O + trans-2-Methyl-5-isopropylhexa-2,5-dienoyl-CoA <=> 3-Hydroxy-2,6-dimethyl-5-methylene-heptanoyl-CoA | cytosol | 4.2.1.17 | gnl_DSMZ_unitig_0_quiver_consensus_2001733_2003865 or gnl_DSMZ_unitig_0_quiver_consensus_2122759_2124903 | -
rxn04750_c0: (S)-3-hydroxyacyl-CoA:NAD+ oxidoreductase | H+ + NADH + 3-Oxoadipyl-CoA => NAD + (3S)-3-Hydroxyadipyl-CoA | cytosol | 1.1.1.35 | gnl_DSMZ_unitig_0_quiver_consensus_2001733_2003865 or gnl_DSMZ_unitig_0_quiver_consensus_2122759_2124903 | -
rxn04751_c0: (3S)-3-hydroxyacyl-CoA hydro-lyase | H2O + 5-Carboxy-2-pentenoyl-CoA <=> H+ + (3S)-3-Hydroxyadipyl-CoA | cytosol | 4.2.1.17 | gnl_DSMZ_unitig_0_quiver_consensus_2001733_2003865 or gnl_DSMZ_unitig_0_quiver_consensus_2122759_2124903 | -
rxn06216_c0: (3S)-3-Hydroxyacyl-CoA hydro-lyase | (S)-3-Hydroxyacyl-CoA <=> H2O + trans-2-Enoyl-CoA | cytosol | 4.2.1.74 | gnl_DSMZ_unitig_0_quiver_consensus_2001733_2003865 or gnl_DSMZ_unitig_0_quiver_consensus_2122759_2124903 | -
rxn06347_c0: (3R)-3-Hydroxyacyl-CoA hydro-lyase | (R)-3-Hydroxyacyl-CoA <=> H2O + cis-2,3-Dehydroacyl-CoA | cytosol | 4.2.1.17 | gnl_DSMZ_unitig_0_quiver_consensus_2001733_2003865 or gnl_DSMZ_unitig_0_quiver_consensus_2122759_2124903 | -
rxn07679_c0: rxn07679 | 3-Hydroxy-OPC8-CoA <=> H2O + trans-2-Enoyl-OPC8-CoA | cytosol | 4.2.1.74 | gnl_DSMZ_unitig_0_quiver_consensus_2001733_2003865 or gnl_DSMZ_unitig_0_quiver_consensus_2122759_2124903 | -
rxn07683_c0: rxn07683 | 3-Hydroxy-OPC6-CoA <=> H2O + trans-2-Enoyl-OPC6-CoA | cytosol | 4.2.1.74 | gnl_DSMZ_unitig_0_quiver_consensus_2001733_2003865 or gnl_DSMZ_unitig_0_quiver_consensus_2122759_2124903 | -
rxn07687_c0: rxn07687 | 3-Hydroxy-OPC4-CoA <=> H2O + trans-2-Enoyl-OPC4-CoA | cytosol | 4.2.1.74 | gnl_DSMZ_unitig_0_quiver_consensus_2001733_2003865 or gnl_DSMZ_unitig_0_quiver_consensus_2122759_2124903 | -
rxn07882_c0: 3-hydroxy-5-methylhex-4-enoyl-CoA hydro-lyase | H2O + (2E)-5-Methylhexa-2,4-dienoyl-CoA <=> 3-Hydroxy-5-methylhex-4-enoyl-CoA | cytosol | 4.2.1.17 | gnl_DSMZ_unitig_0_quiver_consensus_2001733_2003865 or gnl_DSMZ_unitig_0_quiver_consensus_2122759_2124903 | -
rxn07883_c0: 3-hydroxy-5-methylhex-4-enoyl-CoA:NAD+ oxidoreductase | NAD + 3-Hydroxy-5-methylhex-4-enoyl-CoA <=> H+ + NADH + 5-Methyl-3-oxo-4-hexenoyl-CoA | cytosol | 1.1.1.35 | gnl_DSMZ_unitig_0_quiver_consensus_2001733_2003865 or gnl_DSMZ_unitig_0_quiver_consensus_2122759_2124903 | -
rxn08413_c0: 3-hydroxyacyl-CoA dehydratase (3-hydroxyoctadecanoyl-CoA) | (S)-3-Hydroxyoctadecanoyl-CoA <=> H2O + (2E)-Octadecenoyl-CoA | cytosol | 4.2.1.17 | gnl_DSMZ_unitig_0_quiver_consensus_2001733_2003865 or gnl_DSMZ_unitig_0_quiver_consensus_2122759_2124903 | -
rxn08700_c0: 3-hydroxyacyl-CoA dehydrogenase (3-oxooctadecanoyl-CoA) | NAD + (S)-3-Hydroxyoctadecanoyl-CoA => H+ + NADH + 3-Oxostearoyl-CoA | cytosol | 1.1.1.35 | gnl_DSMZ_unitig_0_quiver_consensus_2001733_2003865 or gnl_DSMZ_unitig_0_quiver_consensus_2122759_2124903 | -
rxn08767_c0: 3-ketoacyl-CoA thiolase | CoA + 3-Oxostearoyl-CoA => H+ + Acetyl-CoA + Palmitoyl-CoA | cytosol | 2.3.1.16 | gnl_DSMZ_unitig_0_quiver_consensus_3199167_3200423 | -
rxn09476_c0: acyl-CoA oxidase (hexadecanoyl-CoA), peroxisomal | O2 + Palmitoyl-CoA => H2O2 + (2E)-Hexadecenoyl-CoA | cytosol | 1.3.3.6 | gnl_DSMZ_unitig_0_quiver_consensus_137415_138575 | -
rxn09475_c0: acyl-CoA oxidase (octadecanoyl-CoA), peroxisomal | H+ + O2 + strcoa => H2O2 + (2E)-Octadecenoyl-CoA | cytosol | 1.3.3.6 | gnl_DSMZ_unitig_0_quiver_consensus_137415_138575 | -
rxn09477_c0: acyl-CoA oxidase | O2 + Myristoyl-CoA => H2O2 + (2E)-Tetradecenoyl-CoA | cytosol | 1.3.3.6 | gnl_DSMZ_unitig_0_quiver_consensus_137415_138575 | -
rxn09478_c0: acyl-CoA oxidase (dodecanoyl-CoA), peroxisomal | O2 + Lauroyl-CoA => H2O2 + (2E)-Dodecenoyl-CoA | cytosol | 1.3.3.6 | gnl_DSMZ_unitig_0_quiver_consensus_137415_138575 | -
rxn09479_c0: acyl-CoA oxidase (decanoyl-CoA), peroxisomal | O2 + Decanoyl-CoA => H2O2 + (2E)-Decenoyl-CoA | cytosol | 1.3.3.6 | gnl_DSMZ_unitig_0_quiver_consensus_137415_138575 | -
rxn11152_c0: Enoyl-CoA hydratase | H2O + H+ + Methacrylyl-CoA <=> 3-Hydroxyisobutyryl-CoA | cytosol | 4.2.1.17 | gnl_DSMZ_unitig_0_quiver_consensus_2001733_2003865 or gnl_DSMZ_unitig_0_quiver_consensus_2122759_2124903 | -
rxn15510_c0: 3-Hydroxy-2-methylpropanoate:NAD+ oxidoreductase | NAD + (2R)-3-hydroxy-2-methylpropanoate <=> H+ + NADH + (2S)-2-methyl-3-oxopropanoate | cytosol | 1.1.1.35 | gnl_DSMZ_unitig_0_quiver_consensus_2001733_2003865 or gnl_DSMZ_unitig_0_quiver_consensus_2122759_2124903 or gnl_DSMZ_unitig_0_quiver_consensus_841034_841906 | -